AGORA2 Staphylococcus aureus subsp aureus CIG1176: Unassigned
Organism: Staphylococcus aureus subsp aureus CIG1176
5 reactions and 4 genes.

1. Propanoate:CoA ligase (AMP-forming) irreversible (r0318i)
   ATP + proton + Propionate => Propinol adenylate + Diphosphate  (cytosol)
   Genes: DH40_RS16810

2. Propinol Adenylate:Coa Ligase (AMP-Forming) Ec:6.2.1.17 Ec:6.2.1.1 (r0220)
   Propinol adenylate + Coenzyme A <=> AMP + proton + Propanoyl-CoA  (cytosol)
   Genes: DH40_RS16810
   MetaNetX MNXR5630

3. ATP:(R)-Glycerate 3-Phosphotransferase Ec:2.7.1.31 (r0339)
   ATP + D-glycerate => 3-Phospho-D-glycerate + ADP + proton  (cytosol)
   Genes: DH40_RS05320 or DH40_RS11310
   MetaNetX MNXR2756

4. Isocitrate:NADP+ Oxidoreductase (Decarboxylating) Ec:1.1.1.42 (r0422)
   Isocitrate + Nicotinamide adenine dinucleotide phosphate <=> oxalatosuccinate(3-) + proton + Nicotinamide adenine dinucleotide phosphate - reduced  (cytosol)
   Genes: DH40_RS16595
   KEGG R01899; MetaNetX MNXR105340

5. Oxalosuccinate:NADP+ Oxidoreductase (Decarboxylating) Ec:1.1.1.42 (r0082)
   oxalatosuccinate(3-) + proton => 2-Oxoglutarate + Carbon dioxide  (cytosol)
   Genes: DH40_RS16595
   KEGG R00268; MetaNetX MNXR105305

Genes: DH40_RS16595, DH40_RS16810, DH40_RS05320, DH40_RS11310